One subsystem of AGORA2 Bacillus cereus VD022, a genome-scale metabolic model of Bacillus cereus VD022, version 2.01: 9 reactions and 11 genes.

- D-Erythrose 4-phosphate + H2O + NAD+ <-> 4-Phospho-D-erythronate + 2 H+ + NADH in the cytosol. Erythrose 4-phosphate dehydrogenase (EC 1.2.1.72), encoded by 718223.3.5355.peg.
- 4-Phospho-D-erythronate + NAD+ <-> H+ + NADH + 2-Oxo-3-hydroxy-4-phosphobutanoate in the cytosol. Erythronate 4-phosphate (4per) dehydrogenase (EC 1.1.1.290), encoded by 718223.3.1794_4.peg.
- L-glutamate + 2-Oxo-3-hydroxy-4-phosphobutanoate <-> 2-Oxoglutarate + O-Phospho-4-hydroxy-L-threonine in the cytosol. O-Phospho-4-hydroxy-L-threonine:2-oxoglutarate aminotransferase (EC 2.6.1.52), encoded by 718223.3.1793.peg.
- H2O + O-Phospho-4-hydroxy-L-threonine -> 4-Hydroxy-L-threonine + phosphate in the cytosol. 4-Hydroxy-L-threonine synthase (EC 4.2.3.1), encoded by IC1_RS19720 or WP_000276426.1.
- Glyceraldehyde 3-phosphate + L-glutamine + D-ribulose 5-phosphate(2-) -> L-glutamate + 3 H2O + H+ + phosphate + Pyridoxal 5-phosphate in the cytosol. Pyridoxine biosynthesis glutamine amidotransferase (EC 2.4.2.-), encoded by IC1_RS32965 or IC1_RS32970.
- ATP + Pyridoxamine -> ADP + H+ + Pyridoxamine 5-phosphate in the cytosol. Pyridoxamine Kinase (EC 2.7.1.35), encoded by WP_000612685.1 or IC1_RS19725.
- H2O + O2 + Pyridoxal -> 4-pyridoxate + Hydrogen peroxide in the cytosol. Pyridoxal Dehydrogenase (EC 1.2.3.8), encoded by WP_000085130.1.
- ATP + Pyridoxal -> ADP + H+ + Pyridoxal 5-phosphate in the cytosol. Pyridoxal Kinase (EC 2.7.1.35), encoded by 718223.3.4794_12.peg.
- ATP + Pyridoxine -> ADP + H+ + Pyridoxine 5-phosphate in the cytosol. Pyridoxine Kinase (EC 2.7.1.35), encoded by IC1_RS19725 or WP_000612685.1.

Genes: IC1_RS19720, WP_000276426.1, 718223.3.5355.peg, 718223.3.1793.peg, 718223.3.1794_4.peg, IC1_RS32965, IC1_RS32970, WP_000612685.1, IC1_RS19725, WP_000085130.1, 718223.3.4794_12.peg

Subsystem: Vitamin B6 metabolism